One subsystem of AGORA2 Escherichia coli DEC1B, a genome-scale metabolic model of Escherichia coli DEC1B, version 2.01: 4 reactions and 2 genes.

1. Coniferyl aldehyde:NADP oxidoreductase
   Coniferaldehyde + H2O + NADP+ ⇌ Ferulate + 2 H+ + NADPH  (cytosol)
   Genes: BC88_RS17400 or WP_001339595.1

2. Coniferyl aldehyde:NAD oxidoreductase
   Coniferaldehyde + H2O + NAD+ ⇌ Ferulate + 2 H+ + NADH  (cytosol)
   Genes: BC88_RS17400 or WP_001339595.1

3. sinapoyl aldehyde:NADP oxidoreductase
   H2O + NADP+ + Sinapaldehyde ⇌ 2 H+ + NADPH + Sinapate  (cytosol)
   Genes: WP_001339595.1 or BC88_RS17400

4. sinapoyl aldehyde:NAD oxidoreductase
   H2O + NAD+ + Sinapaldehyde ⇌ 2 H+ + NADH + Sinapate  (cytosol)
   Genes: WP_001339595.1 or BC88_RS17400

Genes: BC88_RS17400, WP_001339595.1

Subsystem: Phenylpropanoid biosynthesis